Organism: Tannerella forsythia
Category: Metabolite Pathway / Metabolic
Propagated by homology from SMP0001783

Description:
Phospholipids are membrane components in E. coli. The major phospholipids of E. coli are phosphatidylethanolamine, phosphatidylglycerol, and cardiolipin. All phospholipids contain sn-glycerol-3-phosphate esterified with fatty acids at the sn-1 and sn-2 positions. The reaction starts from a glycerone phosphate (dihydroxyacetone phosphate) produced in glycolysis. The glycerone phosphate is transformed into an sn-glycerol 3-phosphate (glycerol 3 phosphate) by NADPH-driven glycerol-3-phosphate dehydrogenase. sn-Glycerol 3-phosphate is transformed to a 1-acyl-sn-glycerol 3-phosphate (lysophosphatidic acid). This can be achieved by an sn-glycerol-3-phosphate acyltransferase that interacts either with a long-chain acyl-CoA or with an acyl-[acp]. The 1-acyl-sn-glycerol 3-phosphate is transformed into a 1,2-diacyl-sn-glycerol 3-phosphate (phosphatidic acid) through a 1-acylglycerol-3-phosphate O-acyltransferase. This compound is then converted into a CPD-diacylglycerol through a CTP phosphatidate cytididyltransferase. CPD-diacylglycerol can be transformed either into an L-1-phosphatidylserine or an L-1-phosphatidylglycerol-phosphate through a phosphatidylserine synthase or a phosphatidylglycerophosphate synthase, respectively. The L-1-phosphatidylserine transforms into L-1-phosphatidylethanolamine through a phosphatidylserine decarboxylase. On the other hand, L-1-phosphatidylglycerol-phosphate gets transformed into an L-1-phosphatidyl-glycerol through a phosphatidylglycerophosphatase. These 2 products combine to produce a cardiolipin and an ethanolamine. The L-1 phosphatidyl-glycerol can also interact with cardiolipin synthase resulting in a glycerol and a cardiolipin.

Pathway: Phospholipid Biosynthesis CL(12:0/14:0/12:0/14:0) (SMP0584441)